Reactions with no subsystem in an organism that the file does not name (part 1 of 19)
Subsystem of ecModel_batch_curated (Yeast-Species-GEMs, ec_yHMPu5000034710_Kluyveromyces_dobzhanskii_GEM), a genome-scale metabolic model of an organism that the file does not name. It holds 3459 reactions and 605 genes.

1. 4-aminobenzoate synthase, EC 4.1.3.38
   4-amino-4-deoxychorismate => 4-aminobenzoate + H+ + pyruvate  (cytoplasm)
   Genes: A0A0A8L1D4_9SACH

2. 4-aminobenzoate transport
   4-aminobenzoate [cytoplasm] => 4-aminobenzoate [extracellular]

3. 4-aminobenzoate transport (reversible)
   4-aminobenzoate [extracellular] => 4-aminobenzoate [cytoplasm]

4. 4-aminobenzoate transport
   4-aminobenzoate [cytoplasm] => 4-aminobenzoate [mitochondrion]

5. 4-aminobenzoate transport (reversible)
   4-aminobenzoate [mitochondrion] => 4-aminobenzoate [cytoplasm]

6. pyruvate transport
   H+ [cytoplasm] + pyruvate [cytoplasm] => H+ [mitochondrion] + pyruvate [mitochondrion]
   Genes: A0A0A8L7T4_9SACH and A0A0A8LD03_9SACH

7. D-lactate/pyruvate antiport
   (R)-lactate [cytoplasm] + pyruvate [mitochondrion] => (R)-lactate [mitochondrion] + pyruvate [cytoplasm]

8. D-lactate/pyruvate antiport (reversible)
   (R)-lactate [mitochondrion] + pyruvate [cytoplasm] => (R)-lactate [cytoplasm] + pyruvate [mitochondrion]

9. D-lactate transport
   (R)-lactate [cytoplasm] + H+ [cytoplasm] => (R)-lactate [mitochondrion] + H+ [mitochondrion]

10. (R)-lactate hydro-lyase, EC 4.2.1.130
   (R)-lactate + H+ => H2O + methylglyoxal  (cytoplasm)
   Genes: A0A0A8L5M3_9SACH
   Note: NOTES: added after new annotation (PR #142)

11. (R)-lactate hydro-lyase (reversible), EC 4.2.1.130
   H2O + methylglyoxal => (R)-lactate + H+  (cytoplasm)
   Genes: A0A0A8L5M3_9SACH
   Note: NOTES: added after new annotation (PR #142)

12. D-lactate transport (reversible)
   (R)-lactate [cytoplasm] + H+ [cytoplasm] => (R)-lactate [extracellular] + H+ [extracellular]
   Genes: A0A0A8L9M8_9SACH or A0A0A8LCG7_9SACH

13. D-lactate transport
   (R)-lactate [extracellular] + H+ [extracellular] => (R)-lactate [cytoplasm] + H+ [cytoplasm]
   Genes: A0A0A8L9M8_9SACH or A0A0A8LCG7_9SACH

14. pyruvate:pyruvate acetaldehydetransferase (decarboxylating); (S)-2-acetolactate pyruvate-lyase (carboxylating), EC 2.2.1.6
   H+ + 2 pyruvate => CO2 + (2S)-2-acetolactate  (cytoplasm)
   Note: NOTES: metabolites observed in metabolomics data (PR #156)

15. (R)-2,3-dihydroxy-3-methylbutanoate:NADP+ oxidoreductase (isomerizing) (reversible), EC 1.1.1.383, 1.1.1.86
   H+ + NADPH + (2S)-2-acetolactate => NADP(+) + (R)-2,3-dihydroxy-3-methylbutanoate  (cytoplasm)
   Note: NOTES: metabolites observed in metabolomics data (PR #156)

16. D-arabinose 1-dehydrogenase (NADP), EC 1.1.1.117
   D-arabinose + NADP(+) => D-arabinono-1,4-lactone + H+ + NADPH  (cytoplasm)
   Genes: A0A0A8L869_9SACH

17. D-arabinono-1,4-lactone oxidase, EC 1.1.3.37
   D-arabinono-1,4-lactone + oxygen => dehydro-D-arabinono-1,4-lactone + hydrogen peroxide  (cytoplasm)
   Genes: A0A0A8L2Q5_9SACH

18. D-arabinono-1,4-lactone oxidase (reversible), EC 1.1.3.37
   dehydro-D-arabinono-1,4-lactone + hydrogen peroxide => D-arabinono-1,4-lactone + oxygen  (cytoplasm)
   Genes: A0A0A8L2Q5_9SACH

19. NADP(+) transport
   NADP(+) [cytoplasm] => NADP(+) [endoplasmic reticulum]

20. NADP(+) transport (reversible)
   NADP(+) [endoplasmic reticulum] => NADP(+) [cytoplasm]

21. NADP(+) transport, cytoplasm-ER membrane
   NADP(+) [cytoplasm] => NADP(+) [endoplasmic reticulum membrane]

22. NADP(+) transport, cytoplasm-ER membrane (reversible)
   NADP(+) [endoplasmic reticulum membrane] => NADP(+) [cytoplasm]

23. NADP(+) transport, cytoplasm-lipid particle
   NADP(+) [cytoplasm] => NADP(+) [lipid particle]

24. NADP(+) transport, cytoplasm-lipid particle (reversible)
   NADP(+) [lipid particle] => NADP(+) [cytoplasm]

25. Benzil reductase ((S)-benzoin forming) IRC24 (EC 1.1.1.320) (Increased recombination centers protein 24)
   NADP(+) + (S)-benzoin => H+ + NADPH + benzil  (cytoplasm)
   Genes: A0A0A8L6M1_9SACH
   Note: NOTES: added after new annotation (PR #142)

26. Benzil reductase ((S)-benzoin forming) IRC24 (EC 1.1.1.320) (Increased recombination centers protein 24) (reversible)
   H+ + NADPH + benzil => NADP(+) + (S)-benzoin  (cytoplasm)
   Genes: A0A0A8L6M1_9SACH
   Note: NOTES: added after new annotation (PR #142)

27. 4-Aminobutyraldehyde:NAD+ oxidoreductase, EC 1.2.1.3
   4-aminobutanal + H2O + NADP(+) => gamma-aminobutyrate + 2 H+ + NADPH  (cytoplasm)
   Genes: A0A0A8LAI3_9SACH
   Note: NOTES: added after new annotation (PR #142)

28. 4-aminobutyrate transport
   gamma-aminobutyrate [cytoplasm] => gamma-aminobutyrate [mitochondrion]

29. 4-aminobutyrate transport (reversible)
   gamma-aminobutyrate [mitochondrion] => gamma-aminobutyrate [cytoplasm]

30. 4-aminobutanoate:pyruvate aminotransferase, EC 2.6.1.96
   gamma-aminobutyrate + pyruvate => L-alanine + succinic semialdehyde  (cytoplasm)
   Genes: A0A0A8LA28_9SACH or A0A0A8LAH0_9SACH

31. 8-amino-7-oxononanoate synthase
   L-alanine + pimeloyl-CoA => 8-amino-7-oxononanoate + CO2 + CoA + 4 H+  (cytoplasm)

32. 8-Amino-7-oxononanoate transport (reversible)
   8-amino-7-oxononanoate [cytoplasm] + H+ [cytoplasm] => 8-amino-7-oxononanoate [extracellular] + H+ [extracellular]
   Genes: A0A0A8KYW3_9SACH

33. 8-Amino-7-oxononanoate transport
   8-amino-7-oxononanoate [extracellular] + H+ [extracellular] => 8-amino-7-oxononanoate [cytoplasm] + H+ [cytoplasm]
   Genes: A0A0A8KYW3_9SACH

34. L-Alanine:2-oxoglutarate aminotransferase, EC 2.6.1.2
   2-oxoglutarate + L-alanine => L-glutamate + pyruvate  (cytoplasm)
   Genes: A0A0A8LB32_9SACH
   Note: NOTES: added after new annotation (PR #142)

35. aspartate-glutamate transporter
   L-aspartate [mitochondrion] + L-glutamate [cytoplasm] => L-aspartate [cytoplasm] + L-glutamate [mitochondrion]
   Genes: A0A0A8L3C0_9SACH

36. aspartate-glutamate transporter
   L-aspartate [cytoplasm] + L-glutamate [peroxisome] => L-aspartate [peroxisome] + L-glutamate [cytoplasm]

37. aspartate-glutamate transporter (reversible)
   L-aspartate [peroxisome] + L-glutamate [cytoplasm] => L-aspartate [cytoplasm] + L-glutamate [peroxisome]

38. L-aspartate transport (reversible)
   H+ [cytoplasm] + L-aspartate [cytoplasm] => H+ [extracellular] + L-aspartate [extracellular]
   Genes: A0A0A8L199_9SACH or A0A0A8L8A9_9SACH or A0A0A8L0R6_9SACH or A0A0A8L5K9_9SACH or A0A0A8LBV3_9SACH or A0A0A8L7G4_9SACH or A0A0A8L147_9SACH or A0A0A8L0D3_9SACH

39. L-aspartate transport
   H+ [extracellular] + L-aspartate [extracellular] => H+ [cytoplasm] + L-aspartate [cytoplasm]
   Genes: A0A0A8L199_9SACH or A0A0A8L8A9_9SACH or A0A0A8L0R6_9SACH or A0A0A8L5K9_9SACH or A0A0A8LBV3_9SACH or A0A0A8L7G4_9SACH or A0A0A8L147_9SACH or A0A0A8L0D3_9SACH

40. L-glutamate transport
   L-glutamate [cytoplasm] => L-glutamate [mitochondrion]
   Genes: A0A0A8L3C0_9SACH

41. L-glutamate transport
   L-glutamate [cytoplasm] => L-glutamate [nucleus]

42. L-glutamate transport (reversible)
   L-glutamate [nucleus] => L-glutamate [cytoplasm]

43. 2-aminobutanoate:2-oxoglutarate aminotransferase, EC 2.6.1.42
   2-oxobutanoate + L-glutamate => 2-oxoglutarate + 2-aminobutanoate  (cytoplasm)
   Note: NOTES: added after the Biolog update (PR #149); bigg:RE2034C;2-aminobutanoate_N Source

44. taurine dioxygenase, EC 1.14.11.-
   2-oxoglutarate + oxygen + taurine => aminoacetaldehyde + CO2 + H+ + succinate + sulphite  (cytoplasm)
   Genes: A0A0A8LDV7_9SACH

45. succinate-fumarate transport
   fumarate [mitochondrion] + succinate [cytoplasm] => fumarate [cytoplasm] + succinate [mitochondrion]
   Genes: A0A0A8L8S9_9SACH

46. formate transport (reversible)
   fumarate [cytoplasm] => fumarate [extracellular]

47. formate transport
   fumarate [extracellular] => fumarate [cytoplasm]

48. soluble fumarate reductase (No1)
   FADH2 + fumarate + 4.2215e-07 prot_A0A0A8L0Z6 => FAD + succinate  (cytoplasm)
   Genes: A0A0A8L0Z6_9SACH

49. succinate transport (reversible)
   succinate [cytoplasm] => succinate [extracellular]

50. succinate transport
   succinate [extracellular] => succinate [cytoplasm]

51. O-Succinyl-L-homoserine succinate-lyase (deaminating; 2-oxobutanoate-forming) (reversible), EC 2.5.1.48
   2-oxobutanoate + ammonium + H+ + succinate => H2O + O-succinyl-L-homoserine  (cytoplasm)
   Genes: A0A0A8L265_9SACH
   Note: NOTES: added after new annotation (PR #142)

52. O-Succinyl-L-homoserine succinate-lyase (deaminating; 2-oxobutanoate-forming), EC 2.5.1.48
   H2O + O-succinyl-L-homoserine => 2-oxobutanoate + ammonium + H+ + succinate  (cytoplasm)
   Genes: A0A0A8L265_9SACH
   Note: NOTES: added after new annotation (PR #142)

53. 2-oxobutanoate transporter
   2-oxobutanoate [cytoplasm] => 2-oxobutanoate [mitochondrion]

54. 2-oxobutanoate transporter (reversible)
   2-oxobutanoate [mitochondrion] => 2-oxobutanoate [cytoplasm]

55. O4-succinyl-L-homoserine:hydrogen sulfide S-(3-amino-3-carboxypropyl)transferase; O-succinyl-L-homoserine succinate-lyase (adding hydrogen sulfide) (reversible), EC 2.5.1.-, 2.5.1.48
   L-homocysteine + succinate => hydrogen sulfide + O-succinyl-L-homoserine  (cytoplasm)
   Genes: A0A0A8L265_9SACH
   Note: NOTES: added after the Biolog update (PR #149); rhea:27826;L-methionine_N Source

56. Hydrogen sulfide oxidation
   hydrogen sulfide + 2 oxygen => H+ + sulphate  (cytoplasm)
   Note: NOTES: added after the Biolog update (PR #149); general sulfur metabolism_S Source

57. Putative sulfate transporter YPR003C
   sulphate [cytoplasm] => sulphate [endoplasmic reticulum]
   Genes: A0A0A8L381_9SACH
   Note: NOTES: added after new annotation (PR #142)

58. Putative sulfate transporter YPR003C (reversible)
   sulphate [endoplasmic reticulum] => sulphate [cytoplasm]
   Genes: A0A0A8L381_9SACH
   Note: NOTES: added after new annotation (PR #142)

59. ion pseudoreaction
   3.04e-05 iron(2+) + 0.00363 potassium + 0.00397 sodium + 0.02 sulphate + 0.00129 chloride + 0.00273 Mn(2+) + 0.000748 Zn(2+) + 0.000217 Ca(2+) + 0.00124254 Mg(2+) + 0.000659 Cu2(+) => ion  (cytoplasm)
   Note: NOTES:added for BiomassUpdate (PR #174)

60. biomass pseudoreaction
   55.3 ATP + 55.3 H2O + lipid + protein + carbohydrate + RNA + DNA + cofactor + ion => 55.3 ADP + biomass + 55.3 H+ + 55.3 phosphate  (cytoplasm)

61. O4-succinyl-L-homoserine:hydrogen sulfide S-(3-amino-3-carboxypropyl)transferase; O-succinyl-L-homoserine succinate-lyase (adding hydrogen sulfide), EC 2.5.1.-, 2.5.1.48
   hydrogen sulfide + O-succinyl-L-homoserine => L-homocysteine + succinate  (cytoplasm)
   Genes: A0A0A8L265_9SACH
   Note: NOTES: added after the Biolog update (PR #149); rhea:27826;L-methionine_N Source

62. soluble fumarate reductase (reversible) (No1)
   FAD + succinate + 4.2215e-07 prot_A0A0A8L0Z6 => FADH2 + fumarate  (cytoplasm)
   Genes: A0A0A8L0Z6_9SACH

63. fumarate reductase (FMN) (No1)
   FMNH2 + fumarate + 4.2215e-07 prot_A0A0A8L0Z6 => FMN + succinate  (cytoplasm)
   Genes: A0A0A8L0Z6_9SACH

64. riboflavin-5-phosphate phosphohydrolase, EC 3.1.3.2
   FMN + H2O => phosphate + riboflavin  (cytoplasm)
   Genes: A0A0A8L431_9SACH or A0A0A8L1G5_9SACH or A0A0A8LE06_9SACH
   Note: NOTES: added after new annotation (PR #142)

65. riboflavin transport
   riboflavin [cytoplasm] => riboflavin [mitochondrion]

66. riboflavin kinase, EC 2.7.1.26
   ATP + riboflavin => ADP + FMN + H+  (cytoplasm)
   Genes: A0A0A8L2M1_9SACH
   Note: NOTES: added after Gapfilling;

67. fumarate reductase (FMN) (reversible) (No1)
   FMN + succinate + 4.2215e-07 prot_A0A0A8L0Z6 => FMNH2 + fumarate  (cytoplasm)
   Genes: A0A0A8L0Z6_9SACH

68. ethylnitronate:oxygen 2-oxidoreductase (nitrite-forming), EC 1.13.12.16
   FMNH2 + oxygen + Ethylnitronate => acetaldehyde + FMN + 2 H+ + H2O + Nitrite  (cytoplasm)
   Genes: A0A0A8L8A8_9SACH
   Note: NOTES: added after new annotation (PR #142)

69. acetaldehyde transport (reversible)
   acetaldehyde [cytoplasm] => acetaldehyde [mitochondrion]

70. acetaldehyde transport
   acetaldehyde [mitochondrion] => acetaldehyde [cytoplasm]

71. acetaldehyde transport (reversible)
   acetaldehyde [cytoplasm] => acetaldehyde [extracellular]

72. acetaldehyde transport
   acetaldehyde [extracellular] => acetaldehyde [cytoplasm]

73. FMNH2-dependent alkanesulfonate monooxygenase, EC 1.14.14.5
   FMNH2 + oxygen + 2-hydroxyethane-1-sulfonate => FMN + glycolaldehyde + H+ + H2O + sulphite  (cytoplasm)
   Note: NOTES: added after the Biolog update (PR #149); rhea:29715;2-hydroxyethane-1-sulfonate_S Source

74. glycoaldehyde transport
   glycolaldehyde [cytoplasm] => glycolaldehyde [mitochondrion]

75. glycoaldehyde transport (reversible)
   glycolaldehyde [mitochondrion] => glycolaldehyde [cytoplasm]

76. glycoaldehyde transport (reversible)
   glycolaldehyde [cytoplasm] => glycolaldehyde [extracellular]

77. glycoaldehyde transport
   glycolaldehyde [extracellular] => glycolaldehyde [cytoplasm]

78. sulfite transport
   sulphite [cytoplasm] => sulphite [extracellular]
   Genes: A0A0A8LAC1_9SACH

79. sulphite transport
   sulphite [cytoplasm] => sulphite [mitochondrion]
   Note: NOTES: added after Gapfilling (PR #185); MNXR104460

80. thiosulfate:cyanide sulfurtranserase (reversible), EC 2.8.1.1, 2.8.1.-
   H+ + sulphite + thiocyanate => hydrogen cyanide + thiosulfate  (mitochondrion)
   Genes: A0A0A8L4A8_9SACH
   Note: NOTES: added after new annotation (PR #142)

81. thiosulfate:cyanide sulfurtranserase, EC 2.8.1.1, 2.8.1.-
   hydrogen cyanide + thiosulfate => H+ + sulphite + thiocyanate  (mitochondrion)
   Genes: A0A0A8L4A8_9SACH
   Note: NOTES: added after new annotation (PR #142)

82. sulphite transport (reversible)
   sulphite [mitochondrion] => sulphite [cytoplasm]
   Note: NOTES: added after Gapfilling (PR #185); MNXR104460

83. thiosulfate transport (reversible)
   thiosulfate [mitochondrion] => thiosulfate [cytoplasm]
   Note: NOTES: added after Gapfilling (PR #185); MNXR104966

84. thiosulfate transport
   thiosulfate [cytoplasm] => thiosulfate [mitochondrion]
   Note: NOTES: added after Gapfilling (PR #185); MNXR104966

85. thiosulfate:ferricytochrome-c oxidoreductase (reversible), EC 1.8.2.2
   2 ferrocytochrome c [mitochondrion] + 2 thiosulfate [cytoplasm] => 2 ferricytochrome c [mitochondrion] + tetrathionate [cytoplasm]
   Note: NOTES: added after the Biolog update (PR #149); R00029;tetrathionate_S Source

86. thiosulfate:ferricytochrome-c oxidoreductase, EC 1.8.2.2
   2 ferricytochrome c [mitochondrion] + tetrathionate [cytoplasm] => 2 ferrocytochrome c [mitochondrion] + 2 thiosulfate [cytoplasm]
   Note: NOTES: added after the Biolog update (PR #149); R00029;tetrathionate_S Source

87. thiosulfate transport (reversible)
   thiosulfate [cytoplasm] => thiosulfate [extracellular]
   Note: NOTES: added after the Biolog update (PR #149); rhea:32807;thiosulfate_S Source

88. thiosulfate transport
   thiosulfate [extracellular] => thiosulfate [cytoplasm]
   Note: NOTES: added after the Biolog update (PR #149); rhea:32807;thiosulfate_S Source

89. etrathionate transport via diffusion (reversible)
   tetrathionate [cytoplasm] => tetrathionate [extracellular]
   Note: NOTES: added after the Biolog update (PR #149); bigg:TETtex;tetrathionate_S Source

90. etrathionate transport via diffusion
   tetrathionate [extracellular] => tetrathionate [cytoplasm]
   Note: NOTES: added after the Biolog update (PR #149); bigg:TETtex;tetrathionate_S Source

91. riboflavin-5-phosphate phosphohydrolase (reversible), EC 3.1.3.2
   phosphate + riboflavin => FMN + H2O  (cytoplasm)
   Genes: A0A0A8L431_9SACH or A0A0A8L1G5_9SACH or A0A0A8LE06_9SACH
   Note: NOTES: added after new annotation (PR #142)

92. hydrogen sulfide transport
   hydrogen sulfide [cytoplasm] => hydrogen sulfide [mitochondrion]
   Note: NOTES: added after Gapfilling (PR #185); MNXR100494

93. O3-acetyl-L-serine:hydrogen-sulfide 2-amino-2-carboxyethyltransferase; O3-acetyl-L-serine acetate-lyase (adding hydrogen sulfide), EC 2.5.1.47
   O-acetyl-L-serine + hydrogen sulfide => acetate + L-cysteine  (mitochondrion)
   Genes: A0A0A8L5F4_9SACH
   Note: NOTES: added after new annotation (PR #142)

94. O3-acetyl-L-serine:hydrogen-sulfide 2-amino-2-carboxyethyltransferase; O3-acetyl-L-serine acetate-lyase (adding hydrogen sulfide) (reversible), EC 2.5.1.47
   acetate + L-cysteine => O-acetyl-L-serine + hydrogen sulfide  (mitochondrion)
   Genes: A0A0A8L5F4_9SACH
   Note: NOTES: added after new annotation (PR #142)

95. O-acetyl-L-serine transport (reversible)
   O-acetyl-L-serine [mitochondrion] => O-acetyl-L-serine [cytoplasm]
   Note: NOTES: added after Gapfilling (PR #185); MNXR95416

96. O-acetyl-L-serine transport
   O-acetyl-L-serine [cytoplasm] => O-acetyl-L-serine [mitochondrion]
   Note: NOTES: added after Gapfilling (PR #185); MNXR95416

97. hydrogen sulfide transport (reversible)
   hydrogen sulfide [mitochondrion] => hydrogen sulfide [cytoplasm]
   Note: NOTES: added after Gapfilling (PR #185); MNXR100494

98. L-cysteine:sulfur-acceptor sulfurtransferase, EC 2.8.1.7
   (sulfur carrier)-H + L-cysteine => L-alanine + (sulfur carrier)-SH  (mitochondrion)
   Genes: A0A0A8L488_9SACH
   Note: NOTES: added after new annotation (PR #142)

99. L-alanine transport
   L-alanine [mitochondrion] => L-alanine [cytoplasm]

100. L-alanine transport in via proton symport
   H+ [cytoplasm] + L-alanine [cytoplasm] => H+ [vacuole] + L-alanine [vacuole]
   Note: NOTES: added after the Biolog update (PR #149); rhea:29443;L-alanine_N Source

101. Vacuolar aminopeptidase 1 (EC 3.4.11.22) (Aminopeptidase yscI) (Leucine aminopeptidase IV) (LAPIV) (Lysosomal aminopeptidase III) (Polypeptidase) (Vacuolar aminopeptidase I) (reversible)
   L-alanine + L-glycine => H2O + Ala-Gly  (vacuole)
   Genes: A0A0A8LAS4_9SACH
   Note: NOTES: added after new annotation (PR #142)

102. Vacuolar aminopeptidase 1 (EC 3.4.11.22) (Aminopeptidase yscI) (Leucine aminopeptidase IV) (LAPIV) (Lysosomal aminopeptidase III) (Polypeptidase) (Vacuolar aminopeptidase I)
   H2O + Ala-Gly => L-alanine + L-glycine  (vacuole)
   Genes: A0A0A8LAS4_9SACH
   Note: NOTES: added after new annotation (PR #142)

103. Vacuolar aminopeptidase 1 (EC 3.4.11.22) (Aminopeptidase yscI) (Leucine aminopeptidase IV) (LAPIV) (Lysosomal aminopeptidase III) (Polypeptidase) (Vacuolar aminopeptidase I) (reversible)
   L-leucine + L-alanine => H2O + Ala-Leu  (vacuole)
   Genes: A0A0A8LAS4_9SACH
   Note: NOTES: added after new annotation (PR #142)

104. Vacuolar aminopeptidase 1 (EC 3.4.11.22) (Aminopeptidase yscI) (Leucine aminopeptidase IV) (LAPIV) (Lysosomal aminopeptidase III) (Polypeptidase) (Vacuolar aminopeptidase I)
   H2O + Ala-Leu => L-leucine + L-alanine  (vacuole)
   Genes: A0A0A8LAS4_9SACH
   Note: NOTES: added after new annotation (PR #142)

105. L-alanine transport in via proton symport (reversible)
   H+ [vacuole] + L-alanine [vacuole] => H+ [cytoplasm] + L-alanine [cytoplasm]
   Note: NOTES: added after the Biolog update (PR #149); rhea:29443;L-alanine_N Source

106. L-alanine transport (reversible)
   H+ [cytoplasm] + L-alanine [cytoplasm] => H+ [extracellular] + L-alanine [extracellular]
   Genes: A0A0A8L199_9SACH or A0A0A8L8A9_9SACH or A0A0A8L0R6_9SACH or A0A0A8L5K9_9SACH or A0A0A8LAL6_9SACH or A0A0A8LBX2_9SACH or A0A0A8L7G4_9SACH or A0A0A8L147_9SACH or A0A0A8L0D3_9SACH

107. L-alanine transport
   H+ [extracellular] + L-alanine [extracellular] => H+ [cytoplasm] + L-alanine [cytoplasm]
   Genes: A0A0A8L199_9SACH or A0A0A8L8A9_9SACH or A0A0A8L0R6_9SACH or A0A0A8L5K9_9SACH or A0A0A8LAL6_9SACH or A0A0A8LBX2_9SACH or A0A0A8L7G4_9SACH or A0A0A8L147_9SACH or A0A0A8L0D3_9SACH

108. 4-aminobutanoate:pyruvate aminotransferase (reversible), EC 2.6.1.96
   L-alanine + succinic semialdehyde => gamma-aminobutyrate + pyruvate  (cytoplasm)
   Genes: A0A0A8LA28_9SACH or A0A0A8LAH0_9SACH

109. pyruvate transport (reversible)
   H+ [cytoplasm] + pyruvate [cytoplasm] => H+ [extracellular] + pyruvate [extracellular]
   Genes: A0A0A8L9M8_9SACH or A0A0A8LCG7_9SACH

110. pyruvate transport
   H+ [extracellular] + pyruvate [extracellular] => H+ [cytoplasm] + pyruvate [cytoplasm]
   Genes: A0A0A8L9M8_9SACH or A0A0A8LCG7_9SACH

111. 4-hydroxy-4-methyl-2-oxoglutarate pyruvate-lyase (pyruvate-forming) (reversible), EC 4.1.3.17, 4.1.1.3
   2 pyruvate => 4-hydroxy-4-methyl-2-oxoglutarate  (cytoplasm)
   Genes: A0A0A8L6P6_9SACH
   Note: NOTES: added after new annotation (PR #142)

112. 4-hydroxy-4-methyl-2-oxoglutarate pyruvate-lyase (pyruvate-forming), EC 4.1.3.17, 4.1.1.3
   4-hydroxy-4-methyl-2-oxoglutarate => 2 pyruvate  (cytoplasm)
   Genes: A0A0A8L6P6_9SACH
   Note: NOTES: added after new annotation (PR #142)

113. L-Alanine:2-oxoglutarate aminotransferase (reversible), EC 2.6.1.2
   L-glutamate + pyruvate => 2-oxoglutarate + L-alanine  (cytoplasm)
   Genes: A0A0A8LB32_9SACH
   Note: NOTES: added after new annotation (PR #142)

114. 2-oxoadipate and 2-oxoglutarate transport
   2-oxoadipic acid [mitochondrion] + 2-oxoglutarate [cytoplasm] => 2-oxoadipic acid [cytoplasm] + 2-oxoglutarate [mitochondrion]
   Genes: A0A0A8L641_9SACH

115. 2-oxoadipate and 2-oxoglutarate transport (reversible)
   2-oxoadipic acid [cytoplasm] + 2-oxoglutarate [mitochondrion] => 2-oxoadipic acid [mitochondrion] + 2-oxoglutarate [cytoplasm]
   Genes: A0A0A8L641_9SACH

116. AKG transporter, mitochonrial
   2-oxoglutarate [cytoplasm] + citrate [mitochondrion] => 2-oxoglutarate [mitochondrion] + citrate [cytoplasm]
   Genes: A0A0A8LA08_9SACH

117. oxoglutarate/malate exchange
   (S)-malate [cytoplasm] + 2-oxoglutarate [mitochondrion] => (S)-malate [mitochondrion] + 2-oxoglutarate [cytoplasm]
   Genes: A0A0A8L641_9SACH

118. citrate transport
   (S)-malate [mitochondrion] + citrate [cytoplasm] => (S)-malate [cytoplasm] + citrate [mitochondrion]
   Genes: A0A0A8L9P3_9SACH

119. citrate/malate antiport
   (S)-malate [cytoplasm] + citrate [peroxisome] => (S)-malate [peroxisome] + citrate [cytoplasm]

120. malate/oxaloacetate shuttle
   (S)-malate [peroxisome] + oxaloacetate [cytoplasm] => (S)-malate [cytoplasm] + oxaloacetate [peroxisome]

121. citrate transport (reversible)
   (S)-malate [cytoplasm] + citrate [mitochondrion] => (S)-malate [mitochondrion] + citrate [cytoplasm]
   Genes: A0A0A8L9P3_9SACH

122. citrate transport
   citrate [cytoplasm] + phosphoenolpyruvate [mitochondrion] => citrate [mitochondrion] + phosphoenolpyruvate [cytoplasm]
   Genes: A0A0A8L9P3_9SACH

123. citrate transport (reversible)
   citrate [mitochondrion] + phosphoenolpyruvate [cytoplasm] => citrate [cytoplasm] + phosphoenolpyruvate [mitochondrion]
   Genes: A0A0A8L9P3_9SACH

124. citrate transport
   citrate [cytoplasm] + isocitrate [mitochondrion] => citrate [mitochondrion] + isocitrate [cytoplasm]
   Genes: A0A0A8L9P3_9SACH

125. citrate transport (reversible)
   citrate [mitochondrion] + isocitrate [cytoplasm] => citrate [cytoplasm] + isocitrate [mitochondrion]
   Genes: A0A0A8L9P3_9SACH

126. citrate/isocitrate antiport
   citrate [cytoplasm] + isocitrate [peroxisome] => citrate [peroxisome] + isocitrate [cytoplasm]

127. citrate/isocitrate antiport (reversible)
   citrate [peroxisome] + isocitrate [cytoplasm] => citrate [cytoplasm] + isocitrate [peroxisome]

128. AKG transporter, mitochonrial (reversible)
   2-oxoglutarate [mitochondrion] + citrate [cytoplasm] => 2-oxoglutarate [cytoplasm] + citrate [mitochondrion]
   Genes: A0A0A8LA08_9SACH

129. 2-oxoglutarate transport
   2-oxoglutarate [cytoplasm] => 2-oxoglutarate [nucleus]

130. 2-oxoglutarate transport (reversible)
   2-oxoglutarate [nucleus] => 2-oxoglutarate [cytoplasm]

131. AKG transporter, peroxisome
   2-oxoglutarate [cytoplasm] => 2-oxoglutarate [peroxisome]

132. AKG transporter, peroxisome (reversible)
   2-oxoglutarate [peroxisome] => 2-oxoglutarate [cytoplasm]

133. alpha-ketoglutarate/malate transporter
   (S)-malate [extracellular] + 2-oxoglutarate [cytoplasm] => (S)-malate [cytoplasm] + 2-oxoglutarate [extracellular]

134. alpha-ketoglutarate/malate transporter (reversible)
   (S)-malate [cytoplasm] + 2-oxoglutarate [extracellular] => (S)-malate [extracellular] + 2-oxoglutarate [cytoplasm]

135. L-malate transport
   (S)-malate [extracellular] => (S)-malate [cytoplasm]

136. L-malate transport (reversible)
   (S)-malate [cytoplasm] => (S)-malate [extracellular]

137. malate/oxaloacetate shuttle (reversible)
   (S)-malate [cytoplasm] + oxaloacetate [peroxisome] => (S)-malate [peroxisome] + oxaloacetate [cytoplasm]

138. citrate/malate antiport (reversible)
   (S)-malate [peroxisome] + citrate [cytoplasm] => (S)-malate [cytoplasm] + citrate [peroxisome]

139. oxaloacetate transport
   H+ [cytoplasm] + oxaloacetate [cytoplasm] => H+ [mitochondrion] + oxaloacetate [mitochondrion]
   Genes: A0A0A8LA29_9SACH

140. oxaloacetate transport
   oxaloacetate [cytoplasm] => oxaloacetate [extracellular]

141. oxaloacetate transport (reversible)
   oxaloacetate [extracellular] => oxaloacetate [cytoplasm]

142. oxaloacetate carboxy-lyase (pyruvate-forming), EC 4.1.3.17, 4.1.1.3
   H+ + oxaloacetate => CO2 + pyruvate  (cytoplasm)
   Genes: A0A0A8L6P6_9SACH
   Note: NOTES: added after new annotation (PR #142)

143. D-serine ammonia-lyase (reversible), EC 4.3.1.18
   ammonium + pyruvate => D-Serine  (cytoplasm)
   Genes: A0A0A8LC60_9SACH
   Note: NOTES: added after new annotation (PR #142)

144. D-serine ammonia-lyase, EC 4.3.1.18
   D-Serine => ammonium + pyruvate  (cytoplasm)
   Genes: A0A0A8LC60_9SACH
   Note: NOTES: added after new annotation (PR #142)

145. D-O-Phosphoserine phosphohydrolase (reversible), EC 3.1.3.3
   phosphate + D-Serine => H2O + O-phosphonatooxy-D-serine(2-)  (cytoplasm)
   Note: NOTES: added after the Biolog update (PR #149); rhea:24873;O-phosphonatooxy-D-serine(2-)_P Source

146. D-O-Phosphoserine phosphohydrolase, EC 3.1.3.3
   H2O + O-phosphonatooxy-D-serine(2-) => phosphate + D-Serine  (cytoplasm)
   Note: NOTES: added after the Biolog update (PR #149); rhea:24873;O-phosphonatooxy-D-serine(2-)_P Source

147. D-O-Phosphoserine transport in/out via proton symport (reversible)
   H+ [cytoplasm] + O-phosphonatooxy-D-serine(2-) [cytoplasm] => H+ [extracellular] + O-phosphonatooxy-D-serine(2-) [extracellular]
   Note: NOTES: added after the Biolog update (PR #149); seed:rxn05639;O-phosphonatooxy-D-serine(2-)_P Source

148. D-O-Phosphoserine transport in/out via proton symport
   H+ [extracellular] + O-phosphonatooxy-D-serine(2-) [extracellular] => H+ [cytoplasm] + O-phosphonatooxy-D-serine(2-) [cytoplasm]
   Note: NOTES: added after the Biolog update (PR #149); seed:rxn05639;O-phosphonatooxy-D-serine(2-)_P Source

149. 3-oxalomalate glyoxylate-lyase (oxaloacetate-forming) (reversible), EC 4.1.3.13
   glyoxylate + oxaloacetate => 3-oxalomalate(3-)  (cytoplasm)
   Note: NOTES: added after the Biolog update (PR #149); rhea:22032;3-oxalomalate(3-)_C Source

150. 3-oxalomalate glyoxylate-lyase (oxaloacetate-forming), EC 4.1.3.13
   3-oxalomalate(3-) => glyoxylate + oxaloacetate  (cytoplasm)
   Note: NOTES: added after the Biolog update (PR #149); rhea:22032;3-oxalomalate(3-)_C Source

151. glyoxylate transport
   glyoxylate [cytoplasm] => glyoxylate [extracellular]
   Genes: A0A0A8LBC8_9SACH or A0A0A8L976_9SACH

152. glyoxylate transport (reversible)
   glyoxylate [extracellular] => glyoxylate [cytoplasm]
   Genes: A0A0A8LBC8_9SACH or A0A0A8L976_9SACH

153. glyoxylate transport
   glyoxylate [cytoplasm] => glyoxylate [peroxisome]

154. glyoxylate transport (reversible)
   glyoxylate [peroxisome] => glyoxylate [cytoplasm]

155. malate/beta-methylmalate synthase, EC 2.3.3.-
   glyoxylate + H2O + propionyl-CoA => CoA + H+ + (2R,3S)-3-methylmalate  (cytoplasm)
   Note: NOTES: metabolites observed in metabolomics data (PR #156)

156. (2R,3S)-3-methylmalate:NAD+ oxidoreductase, EC 1.1.1.-, 1.1.1.85
   NAD + (2R,3S)-3-methylmalate => 2-oxobutanoate + CO2 + NADH  (cytoplasm)
   Note: NOTES: metabolites observed in metabolomics data (PR #156)

157. Glycolate:NAD+ oxidoreductase (reversible), EC 1.1.1.26
   glyoxylate + H+ + NADH => NAD + glycolate  (cytoplasm)
   Genes: A0A0A8L174_9SACH
   Note: NOTES: added after new annotation (PR #142)

158. Glycolate:NAD+ oxidoreductase, EC 1.1.1.26
   NAD + glycolate => glyoxylate + H+ + NADH  (cytoplasm)
   Genes: A0A0A8L174_9SACH
   Note: NOTES: added after new annotation (PR #142)

159. seed:rxn00681 (reversible)
   glyoxylate + 3 H+ + propionyl-CoA => 2-hydroxyglutarate  (cytoplasm)
   Note: NOTES: metabolites observed in metabolomics data (PR #156)

160. phosphoglycerate dehydrogenase, EC 1.1.1.95
   NAD + 2-hydroxyglutarate => 2-oxoglutarate + H+ + NADH  (cytoplasm)
   Note: NOTES: metabolites observed in metabolomics data (PR #156)

161. beta-alanine:2-oxoglutarate aminotransferase, EC 2.6.1.19, 2.6.1.55
   2-oxoglutarate + beta-alanine => L-glutamate + 3-oxopropanoate  (cytoplasm)
   Note: NOTES: metabolites observed in metabolomics data (PR #156)

162. 5-Aminopentanoate:2-oxoglutarate aminotransferase, EC 2.6.1.48
   L-glutamate + 5-oxopentanoate => 2-oxoglutarate + 5-aminopentanoate  (cytoplasm)
   Note: NOTES: added after Gapfilling;

163. "N6,N6,N6-Trimethyl-L-lysine,2-oxoglutarate:oxygen oxidoreductase (3-hydroxylating)", EC 1.14.11.8
   2-oxoglutarate + oxygen + N(6),N(6),N(6)-trimethyl-L-lysine => CO2 + succinate + 3-hydroxy-N(6),N(6),N(6)-trimethyl-L-lysine  (cytoplasm)
   Genes: A0A0A8KZ35_9SACH

164. N6-acetyl-L-lysine:2-oxoglutarate aminotransferase, EC 2.6.1.65
   2-oxoglutarate + N(6)-acetyl-L-lysine => L-glutamate + 6-acetamido-2-oxohexanoate  (cytoplasm)
   Note: NOTES: added after Gapfilling;

165. L-glutamate transport (reversible)
   H+ [cytoplasm] + L-glutamate [cytoplasm] => H+ [extracellular] + L-glutamate [extracellular]
   Genes: A0A0A8L199_9SACH or A0A0A8L8A9_9SACH or A0A0A8L0R6_9SACH or A0A0A8L5K9_9SACH or A0A0A8LBV3_9SACH or A0A0A8L7G4_9SACH or A0A0A8L147_9SACH or A0A0A8L0D3_9SACH

166. L-glutamate transport
   H+ [extracellular] + L-glutamate [extracellular] => H+ [cytoplasm] + L-glutamate [cytoplasm]
   Genes: A0A0A8L199_9SACH or A0A0A8L8A9_9SACH or A0A0A8L0R6_9SACH or A0A0A8L5K9_9SACH or A0A0A8LBV3_9SACH or A0A0A8L7G4_9SACH or A0A0A8L147_9SACH or A0A0A8L0D3_9SACH

167. D-ribose 5-phosphate,D-glyceraldehyde 3-phosphate pyridoxal 5-phosphate-lyase (glutamine-hydrolyzing) (reversible), EC 4.3.3.6, 3.5.1.2
   H+ + 3 H2O + L-glutamate + phosphate + pyridoxal 5'-phosphate => glyceraldehyde 3-phosphate + L-glutamine + aldehydo-D-ribose 5-phosphate  (cytoplasm)
   Genes: A0A0A8L0B3_9SACH
   Note: NOTES: added after new annotation (PR #142)

168. D-ribose 5-phosphate,D-glyceraldehyde 3-phosphate pyridoxal 5-phosphate-lyase (glutamine-hydrolyzing), EC 4.3.3.6, 3.5.1.2
   glyceraldehyde 3-phosphate + L-glutamine + aldehydo-D-ribose 5-phosphate => H+ + 3 H2O + L-glutamate + phosphate + pyridoxal 5'-phosphate  (cytoplasm)
   Genes: A0A0A8L0B3_9SACH
   Note: NOTES: added after new annotation (PR #142)

169. D-ribulose 5-phosphate,D-glyceraldehyde 3-phosphate pyridoxal 5-phosphate-lyase (reversible), EC 4.3.3.6, 3.5.1.2
   H+ + 3 H2O + L-glutamate + phosphate + pyridoxal 5'-phosphate => D-ribulose 5-phosphate + glyceraldehyde 3-phosphate + L-glutamine  (cytoplasm)
   Genes: A0A0A8L0L2_9SACH
   Note: NOTES: added after new annotation (PR #142)

170. D-ribulose 5-phosphate,D-glyceraldehyde 3-phosphate pyridoxal 5-phosphate-lyase, EC 4.3.3.6, 3.5.1.2
   D-ribulose 5-phosphate + glyceraldehyde 3-phosphate + L-glutamine => H+ + 3 H2O + L-glutamate + phosphate + pyridoxal 5'-phosphate  (cytoplasm)
   Genes: A0A0A8L0L2_9SACH
   Note: NOTES: added after new annotation (PR #142)

171. beta-alanine:2-oxoglutarate aminotransferase (reversible), EC 2.6.1.19, 2.6.1.55
   L-glutamate + 3-oxopropanoate => 2-oxoglutarate + beta-alanine  (cytoplasm)
   Note: NOTES: metabolites observed in metabolomics data (PR #156)

172. 2-oxoglutarate transport (reversible)
   2-oxoglutarate [cytoplasm] => 2-oxoglutarate [extracellular]

173. 2-oxoglutarate transport
   2-oxoglutarate [extracellular] => 2-oxoglutarate [cytoplasm]

174. Deaminated glutathione amidase (dGSH amidase) (EC 3.5.1.-) (Nitrilase homolog 1) (reversible)
   2-oxoglutarate + L-cysteinylglycine => H2O + N-(4-oxoglutarate)-L-cysteinylglycine  (cytoplasm)
   Genes: A0A0A8L6W9_9SACH
   Note: NOTES: added after new annotation (PR #142)

175. Deaminated glutathione amidase (dGSH amidase) (EC 3.5.1.-) (Nitrilase homolog 1)
   H2O + N-(4-oxoglutarate)-L-cysteinylglycine => 2-oxoglutarate + L-cysteinylglycine  (cytoplasm)
   Genes: A0A0A8L6W9_9SACH
   Note: NOTES: added after new annotation (PR #142)

176. Monoamide of a dicarboxylic acid amidohydrolase (reversible), EC 3.5.1.3
   2-oxoglutarate + ammonium => H2O + 2-Oxoglutaramate  (cytoplasm)
   Genes: A0A0A8LAC4_9SACH or A0A0A8L6G1_9SACH
   Note: NOTES: added after new annotation (PR #142)

177. Monoamide of a dicarboxylic acid amidohydrolase, EC 3.5.1.3
   H2O + 2-Oxoglutaramate => 2-oxoglutarate + ammonium  (cytoplasm)
   Genes: A0A0A8LAC4_9SACH or A0A0A8L6G1_9SACH
   Note: NOTES: added after new annotation (PR #142)

178. 2-aminobutanoate:2-oxoglutarate aminotransferase (reversible), EC 2.6.1.42
   2-oxoglutarate + 2-aminobutanoate => 2-oxobutanoate + L-glutamate  (cytoplasm)
   Note: NOTES: added after the Biolog update (PR #149); bigg:RE2034C;2-aminobutanoate_N Source

179. N6-acetyl-L-lysine:2-oxoglutarate aminotransferase (reversible), EC 2.6.1.65
   L-glutamate + 6-acetamido-2-oxohexanoate => 2-oxoglutarate + N(6)-acetyl-L-lysine  (cytoplasm)
   Note: NOTES: added after Gapfilling;

180. phosphoglycerate dehydrogenase (reversible), EC 1.1.1.95
   2-oxoglutarate + H+ + NADH => NAD + 2-hydroxyglutarate  (cytoplasm)
   Note: NOTES: metabolites observed in metabolomics data (PR #156)

181. seed:rxn00681
   2-hydroxyglutarate => glyoxylate + 3 H+ + propionyl-CoA  (cytoplasm)
   Note: NOTES: metabolites observed in metabolomics data (PR #156)

182. propionyl-CoA transport
   ATP [cytoplasm] + H2O [cytoplasm] + propionyl-CoA [cytoplasm] => ADP [mitochondrion] + H+ [mitochondrion] + phosphate [mitochondrion] + propionyl-CoA [mitochondrion]
   Note: NOTES: added after Gapfilling (PR #185); MNXR106312

183. 2-Hydroxyglutarate:(acceptor) 2-oxidoreductase, EC 1.1.99.2
   FAD + H+ + 2-hydroxyglutarate => 2-oxoglutarate + FADH2  (cytoplasm)
   Genes: A0A0A8L9B9_9SACH

184. 2-Hydroxyglutarate:(acceptor) 2-oxidoreductase (reversible), EC 1.1.99.2
   2-oxoglutarate + FADH2 => FAD + H+ + 2-hydroxyglutarate  (cytoplasm)
   Genes: A0A0A8L9B9_9SACH

185. 5-Aminopentanoate:2-oxoglutarate aminotransferase (reversible), EC 2.6.1.48
   2-oxoglutarate + 5-aminopentanoate => L-glutamate + 5-oxopentanoate  (cytoplasm)
   Note: NOTES: added after Gapfilling;

186. 2-keto-4-methylthiobutyrate transamination (arm)
   4-methylthio-2-oxobutanoate + L-glutamate => pmet_r_0026  (cytoplasm)
   Genes: A0A0A8L135_9SACH or A0A0A8LC42_9SACH or A0A0A8L419_9SACH

187. 2-keto-4-methylthiobutyrate transamination (No1)
   pmet_r_0026 + 2.584e-07 prot_A0A0A8L135 => 2-oxoglutarate + L-methionine  (cytoplasm)
   Genes: A0A0A8L135_9SACH

188. "glutarate, 2-oxoglutarate:oxygen oxidoreductase ((S)-2-hydroxyglutarate-forming)" (No1)
   2-oxoglutarate + oxygen + glutarate + 0.00012626 prot_A0A0A8L4L9 => CO2 + succinate + 2-hydroxyglutarate  (cytoplasm)
   Genes: A0A0A8L4L9_9SACH

189. L-methionine:thioredoxin-disulfide S-oxidoreductase, EC 1.8.4.11
   H2O + L-methionine + TRX1 disulphide => TRX1 + L-methionine (S)-S-oxide  (cytoplasm)
   Genes: A0A0A8KYZ4_9SACH
   Note: NOTES: added after new annotation (PR #142)

190. hydrogen peroxide reductase (thioredoxin), EC 1.11.1.15
   hydrogen peroxide + TRX1 => 2 H2O + TRX1 disulphide  (cytoplasm)
   Genes: A0A0A8KZR6_9SACH and A0A0A8L9B0_9SACH

191. oxidized thioredoxin transport
   TRX1 disulphide [cytoplasm] => TRX1 disulphide [peroxisome]

192. oxidized thioredoxin transport (reversible)
   TRX1 disulphide [peroxisome] => TRX1 disulphide [cytoplasm]

193. L-methionine:oxidized-thioredoxin S-oxidoreductase, EC 1.8.4.14
   H2O + L-methionine + TRX1 disulphide => TRX1 + L-Methionine S-oxide  (cytoplasm)
   Genes: A0A0A8LBT2_9SACH
   Note: NOTES: added after new annotation (PR #142)

194. ribonucleoside-triphosphate reductase (ATP)
   ATP + TRX1 => dATP + H2O + TRX1 disulphide  (cytoplasm)
   Genes: A0A0A8L9B0_9SACH

195. dATP deamination
   dATP + H+ + H2O => ammonium + dITP  (cytoplasm)

196. Inosine triphosphate pyrophosphatase (ITPase) (Inosine triphosphatase) (EC 3.6.1.9) (Hydroxylaminopurine sensitivity protein 1) (Non-canonical purine NTP pyrophosphatase) (Non-standard purine NTP pyrophosphatase) (Nucleoside-triphosphate diphosphatase) (Nucleoside-triphosphate pyrophosphatase) (NTPase) (No1)
   dATP + H2O + 6.1866e-07 prot_A0A0A8LCS5 => dAMP + diphosphate + H+  (cytoplasm)
   Genes: A0A0A8LCS5_9SACH

197. DNA pseudoreaction
   0.0036 dAMP + 0.0024 dCMP + 0.0024 dGMP + 0.0036 dTMP => DNA  (cytoplasm)

198. deoxyadenylate kinase (No1)
   ATP + dAMP + 1.1111e-05 prot_A0A0A8L4N3 => ADP + dADP  (cytoplasm)
   Genes: A0A0A8L4N3_9SACH

199. dADP transport
   dADP [cytoplasm] => dADP [nucleus]

200. dADP transport (reversible)
   dADP [nucleus] => dADP [cytoplasm]

201. dADP deamination
   dADP + H+ + H2O => ammonium + dIDP  (cytoplasm)